Roseibium_suaedae (AuReMe/HoloInteract), a genome-scale metabolic model of Roseibium suaedae: subsystems with one or two reactions (part 5 of 5)

- GMP + H2O => guanosine + phosphate in the cytosol. bifunctional metallophosphatase/5'-nucleotidase, encoded by BUA94_RS04900.
- xanthine + NAD+ + H2O <=> urate + NADH + H+ in the cytosol. xanthine dehydrogenase molybdopterin binding subunit, encoded by (BUA94_RS22600) or (BUA94_RS22605) or (BUA94_RS22595).
Subsystem: guanosine nucleotides degradation II

- ADP-α-D-glucose + D-glucopyranose 6-phosphate => α,α-trehalose 6-phosphate + ADP + H+ in the cytosol. trehalose-6-phosphate synthase, encoded by BUA94_RS00220.
- α,α-trehalose 6-phosphate + H2O => α,α-trehalose + phosphate in the cytosol. trehalose-phosphatase, encoded by BUA94_RS00210.
Subsystem: trehalose biosynthesis II

- a very-long-chain oxoacyl-CoA + NADPH + H+ => a very-long-chain (3R)-3-hydroxyacyl-CoA + NADP+ in the cytosol. acetoacetyl-CoA reductase, encoded by BUA94_RS17290.
Subsystem: very long chain fatty acid biosynthesis I

- an [apo BCAA dehydrogenase E2 protein] N6-dihydrolipoyl-L-lysine + NAD+ <=> a [BCAA dehydrogenase E2 protein] N6-lipoyl-L-lysine + NADH + H+ in the cytosol. dihydrolipoyl dehydrogenase, encoded by (BUA94_RS00910) or (BUA94_RS14820).
Subsystem: 2-oxoisovalerate decarboxylation to isobutanoyl-CoA

- a long-chain fatty acid + CoA + ATP => a long-chain fatty acyl-CoA + diphosphate + AMP in the cytosol. long-chain fatty acid--CoA ligase, encoded by (BUA94_RS13110) or (BUA94_RS09885) or (BUA94_RS13590) or (BUA94_RS18725) or (BUA94_RS21930).
Subsystem: phosphatidylcholine acyl editing

- a long-chain fatty acid + CoA + ATP => a long-chain fatty acyl-CoA + diphosphate + AMP in the cytosol. long-chain fatty acid--CoA ligase, encoded by (BUA94_RS13110) or (BUA94_RS09885) or (BUA94_RS13590) or (BUA94_RS18725) or (BUA94_RS21930).
Subsystem: alkane biosynthesis II

- a long-chain fatty acid + CoA + ATP => a long-chain fatty acyl-CoA + diphosphate + AMP in the cytosol. long-chain fatty acid--CoA ligase, encoded by (BUA94_RS13110) or (BUA94_RS09885) or (BUA94_RS13590) or (BUA94_RS18725) or (BUA94_RS21930).
Subsystem: long chain fatty acid ester synthesis (engineered)

- a long-chain fatty acid + CoA + ATP => a long-chain fatty acyl-CoA + diphosphate + AMP in the cytosol. long-chain fatty acid--CoA ligase, encoded by (BUA94_RS13110) or (BUA94_RS09885) or (BUA94_RS13590) or (BUA94_RS18725) or (BUA94_RS21930).
Subsystem: long-chain fatty acid activation

- a long-chain fatty acid + CoA + ATP => a long-chain fatty acyl-CoA + diphosphate + AMP in the cytosol. long-chain fatty acid--CoA ligase, encoded by (BUA94_RS13110) or (BUA94_RS09885) or (BUA94_RS13590) or (BUA94_RS18725) or (BUA94_RS21930).
Subsystem: wax esters biosynthesis II

- a CDP-diacylglycerol + a phosphatidylglycerol => a cardiolipin + CMP + H+ in the cytosol. cardiolipin synthase, encoded by BUA94_RS07680.
Subsystem: cardiolipin and phosphatidylethanolamine biosynthesis (Xanthomonas)

- β-D-fructofuranose 1-phosphate <=> glycerone phosphate + D-glyceraldehyde in the cytosol. fructose-bisphosphate aldolase class II, encoded by BUA94_RS13030.
- D-glyceraldehyde 3-phosphate <=> glycerone phosphate in the cytosol. triose-phosphate isomerase, encoded by BUA94_RS14995.
Subsystem: sucrose degradation V (sucrose alpha-glucosidase)

- ethylphosphate + H2O => phosphate + ethanol in the cytosol. alkaline phosphatase, encoded by (BUA94_RS17080) or (BUA94_RS04640).
Subsystem: diethylphosphate degradation

- 2-aminoprop-2-enoate + H2O => pyruvate + ammonium in the cytosol. 2-Aminoacrylate aminohydrolase, no gene assigned.
Subsystem: (Z)-phenylmethanethial S-oxide biosynthesis

- 2-aminoprop-2-enoate + H2O => pyruvate + ammonium in the cytosol. 2-Aminoacrylate aminohydrolase, no gene assigned.
Subsystem: propanethial S-oxide biosynthesis

- 2-aminoprop-2-enoate + H2O => pyruvate + ammonium in the cytosol. 2-Aminoacrylate aminohydrolase, no gene assigned.
Subsystem: methiin metabolism

- 2-aminoprop-2-enoate + H2O => pyruvate + ammonium in the cytosol. 2-Aminoacrylate aminohydrolase, no gene assigned.
Subsystem: ethiin metabolism

- 2-aminoprop-2-enoate + H2O => pyruvate + ammonium in the cytosol. 2-Aminoacrylate aminohydrolase, no gene assigned.
Subsystem: alliin metabolism

- γ-glutamyl-isopropylamide + dioxygen + NAD(P)H + H+ => N-(γ-L-glutamyl)-L-alaninol + H2O + NAD(P)+ in the cytosol. ferredoxin-type protein NapF, encoded by BUA94_RS13825.
Subsystem: isopropylamine degradation

- (2E,6E)-farnesyl diphosphate + 8 3-methylbut-3-en-1-yl diphosphate => di-trans,octa-cis-undecaprenyl diphosphate + 8 diphosphate in the cytosol. isoprenyl transferase, encoded by BUA94_RS21770.
- di-trans,octa-cis-undecaprenyl diphosphate + H2O => H+ + di-trans,octa-cis-undecaprenyl phosphate + phosphate in the cytosol. undecaprenyl-diphosphate phosphatase, encoded by BUA94_RS01435.
Subsystem: di-trans,poly-cis-undecaprenyl phosphate biosynthesis

- all-trans-hexaprenyl diphosphate + 4-Hydroxybenzoate => 4-hydroxy-3-hexaprenylbenzoate + diphosphate in the cytosol. 4-hydroxybenzoate octaprenyltransferase, encoded by BUA94_RS03105.
Subsystem: ubiquinol-6 biosynthesis from 4-hydroxybenzoate (eukaryotic)

- S-adenosyl-L-methionine + demethylmenaquinol-7 => menaquinol-7 + S-adenosyl-L-homocysteine + H+ in the cytosol. bifunctional demethylmenaquinone methyltransferase/2-methoxy-6-polyprenyl-1,4-benzoquinol methylase UbiE, encoded by BUA94_RS00455.
Subsystem: menaquinol-7 biosynthesis

- S-adenosyl-L-methionine + demethylmenaquinol-9 => menaquinol-9 + S-adenosyl-L-homocysteine + H+ in the cytosol. bifunctional demethylmenaquinone methyltransferase/2-methoxy-6-polyprenyl-1,4-benzoquinol methylase UbiE, encoded by BUA94_RS00455.
Subsystem: menaquinol-9 biosynthesis

- S-adenosyl-L-methionine + demethylmenaquinol-6 => menaquinol-6 + S-adenosyl-L-homocysteine + H+ in the cytosol. bifunctional demethylmenaquinone methyltransferase/2-methoxy-6-polyprenyl-1,4-benzoquinol methylase UbiE, encoded by BUA94_RS00455.
Subsystem: menaquinol-6 biosynthesis

- all-trans-heptaprenyl diphosphate + 4-Hydroxybenzoate => 4-hydroxy-3-heptaprenylbenzoate + diphosphate in the cytosol. 4-hydroxybenzoate octaprenyltransferase, encoded by BUA94_RS03105.
- 2-heptaprenylphenol + dioxygen + NADPH + H+ => 3-(all-trans-heptaprenyl)benzene-1,2-diol + H2O + NADP+ in the cytosol. 2-polyprenylphenol 6-hydroxylase, encoded by BUA94_RS00460.
Subsystem: ubiquinol-7 biosynthesis (prokaryotic)

- all-trans-heptaprenyl diphosphate + 4-Hydroxybenzoate => 4-hydroxy-3-heptaprenylbenzoate + diphosphate in the cytosol. 4-hydroxybenzoate octaprenyltransferase, encoded by BUA94_RS03105.
Subsystem: ubiquinol-7 biosynthesis (eukaryotic)

- all-trans-decaprenyl diphosphate + 4-Hydroxybenzoate => 4-hydroxy-3-decaprenylbenzoate + diphosphate in the cytosol. 4-hydroxybenzoate octaprenyltransferase, encoded by BUA94_RS03105.
Subsystem: ubiquinol-10 biosynthesis (eukaryotic)

- all-trans-decaprenyl diphosphate + 4-Hydroxybenzoate => 4-hydroxy-3-decaprenylbenzoate + diphosphate in the cytosol. 4-hydroxybenzoate octaprenyltransferase, encoded by BUA94_RS03105.
- 2-decaprenylphenol + dioxygen + NADPH + H+ => H2O + 3-(all-trans-decaprenyl)benzene-1,2-diol + NADP+ in the cytosol. 2-polyprenylphenol 6-hydroxylase, encoded by BUA94_RS00460.
Subsystem: ubiquinol-10 biosynthesis (prokaryotic)

- FMN + NADH + 2 H+ => FMNH2 + NAD+ in the cytosol. flavin reductase, encoded by BUA94_RS09140.
Subsystem: dibenzothiophene desulfurization

- a (3R)-3-hydroxydodecanoyl-[acp] => a (2E)-dodec-2-enoyl-[acp] + H2O in the cytosol. 3-hydroxyacyl-ACP dehydratase FabZ, encoded by (BUA94_RS16960) or (BUA94_RS21800).
Subsystem: oleate biosynthesis IV (anaerobic)

- palmitate + CoA + ATP => palmitoyl-CoA + diphosphate + AMP in the cytosol. long-chain fatty acid--CoA ligase, encoded by (BUA94_RS13110) or (BUA94_RS09885) or (BUA94_RS13590) or (BUA94_RS18725) or (BUA94_RS21930).
Subsystem: stearate biosynthesis I (animals and fungi)

- oleate + CoA + ATP => oleoyl-CoA + AMP + diphosphate in the cytosol. long-chain fatty acid--CoA ligase, encoded by (BUA94_RS13110) or (BUA94_RS09885) or (BUA94_RS13590) or (BUA94_RS18725) or (BUA94_RS21930).
Subsystem: oleate biosynthesis I (plants)

- oleate + CoA + ATP => oleoyl-CoA + AMP + diphosphate in the cytosol. long-chain fatty acid--CoA ligase, encoded by (BUA94_RS13110) or (BUA94_RS09885) or (BUA94_RS13590) or (BUA94_RS18725) or (BUA94_RS21930).
Subsystem: linoleate biosynthesis II (animals)

- a (3R)-3-hydroxydecanoyl-[acp] => a (2E)-dec-2-enoyl-[acp] + H2O in the cytosol. 3-hydroxyacyl-ACP dehydratase FabZ, encoded by (BUA94_RS16960) or (BUA94_RS21800).
Subsystem: (5Z)-dodecenoate biosynthesis I

- 4-sulfocatechol + dioxygen => 2 H+ + 3-sulfomuconate in the cytosol. protocatechuate 3,4-dioxygenase subunit beta, encoded by (BUA94_RS16115) or (BUA94_RS16120).
Subsystem: 4-sulfocatechol degradation

- dimethyl(3-oxopropyl)sulfanium + H2O + NAD+ => dimethylsulfoniopropanoate + NADH + 2 H+ in the cytosol. betaine-aldehyde dehydrogenase, encoded by BUA94_RS02450.
Subsystem: dimethylsulfoniopropanoate biosynthesis I (Wollastonia)

- dimethyl(3-oxopropyl)sulfanium + H2O + NAD+ => dimethylsulfoniopropanoate + NADH + 2 H+ in the cytosol. betaine-aldehyde dehydrogenase, encoded by BUA94_RS02450.
Subsystem: dimethylsulfoniopropanoate biosynthesis II (Spartina)

- arsenate + glutathione + a reduced glutaredoxin + 2 H+ => arsenous acid + a [glutaredoxin]-glutathione disulfide + H2O in the cytosol. arsenate reductase (glutaredoxin), encoded by BUA94_RS23795.
Subsystem: arsenic detoxification (plants)

- arsenate + glutathione + a reduced glutaredoxin + 2 H+ => arsenous acid + a [glutaredoxin]-glutathione disulfide + H2O in the cytosol. arsenate reductase (glutaredoxin), encoded by BUA94_RS23795.
Subsystem: arsenate detoxification III

- a tRNAsec + ATP + L-serine => an L-seryl-[tRNAsec] + diphosphate + AMP in the cytosol. serine--tRNA ligase, encoded by BUA94_RS15165.
Subsystem: L-selenocysteine biosynthesis II (archaea and eukaryotes)

- a tRNAsec + ATP + L-serine => an L-seryl-[tRNAsec] + diphosphate + AMP in the cytosol. serine--tRNA ligase, encoded by BUA94_RS15165.
Subsystem: L-selenocysteine biosynthesis I (bacteria)

- MoO2-molybdopterin cofactor + GTP + H+ => guanylyl molybdenum cofactor + diphosphate in the cytosol. molybdopterin-guanine dinucleotide biosynthesis protein B, encoded by (BUA94_RS06150) or (BUA94_RS06155).
Subsystem: guanylyl molybdenum cofactor biosynthesis

- acetaldehyde + NADP+ + H2O => acetate + NADPH + 2 H+ in the cytosol. aldehyde dehydrogenase (NADP(+)), encoded by BUA94_RS12675.
Subsystem: pyruvate fermentation to acetate VIII

- acetyl-CoA + a [carboxyl-carrier protein dimer]-N6-carboxybiotinyl-L-lysine => malonyl-CoA + a [biotin carboxyl-carrier-protein dimer]-N6-biotinyl-L-lysine in the cytosol. acetyl-CoA carboxylase, carboxyltransferase subunit beta, encoded by BUA94_RS16880.
Subsystem: candicidin biosynthesis

- carbamate + 2 H+ => CO2 + ammonium in the cytosol. cyanase, no gene assigned.
Subsystem: allantoin degradation IV (anaerobic)

- carbamate + 2 H+ => CO2 + ammonium in the cytosol. cyanase, no gene assigned.
Subsystem: cyanuric acid degradation II

- carbamate + 2 H+ => CO2 + ammonium in the cytosol. cyanase, no gene assigned.
- hydrogencarbonate + H+ <=> CO2 + H2O in the cytosol. carbonate dehydratase, encoded by (BUA94_RS01665) or (BUA94_RS18540) or (BUA94_RS09940).
Subsystem: cyanate degradation

- carbamate + 2 H+ => CO2 + ammonium in the cytosol. cyanase, no gene assigned.
Subsystem: cyanuric acid degradation I

- carbamate + 2 H+ => CO2 + ammonium in the cytosol. cyanase, no gene assigned.
Subsystem: uracil degradation III

- carbamate + 2 H+ => CO2 + ammonium in the cytosol. cyanase, no gene assigned.
Subsystem: urea degradation I

- hydrogencarbonate + H+ <=> CO2 + H2O in the cytosol. carbonate dehydratase, encoded by (BUA94_RS01665) or (BUA94_RS18540) or (BUA94_RS09940).
Subsystem: CO2 fixation into oxaloacetate (anaplerotic)

- a ubiquinone + sn-glycerol 3-phosphate => a ubiquinol + glycerone phosphate in the cytosol. sn-glycerol 3-phosphate:ubiquinone oxidoreductase, encoded by BUA94_RS12685.
- dioxygen [cytosol] + 5 H+ [cytosol] + 2 a ubiquinol [cytosol] => 2 H2O [cytosol] + 2 a ubiquinone [cytosol] + 5 H+ [extracellular]. cytochrome ubiquinol oxidase subunit I, encoded by BUA94_RS07800.
Subsystem: glycerol-3-phosphate to cytochrome bo oxidase electron transfer

- 2 a ubiquinol [cytosol] + dioxygen [cytosol] + 4 H+ [cytosol] => 2 a ubiquinone [cytosol] + 4 H+ [extracellular] + 2 H2O [cytosol]. cytochrome ubiquinol oxidase subunit I, encoded by (BUA94_RS07805) or (BUA94_RS07800).
Subsystem: pyruvate to cytochrome bd oxidase electron transfer

- 2 a ubiquinol [cytosol] + dioxygen [cytosol] + 4 H+ [cytosol] => 2 a ubiquinone [cytosol] + 4 H+ [extracellular] + 2 H2O [cytosol]. cytochrome ubiquinol oxidase subunit I, encoded by (BUA94_RS07805) or (BUA94_RS07800).
- a ubiquinone + NADH + H+ => a ubiquinol + NAD+ in the cytosol. NADH dehydrogenase (ubiquinone), encoded by (BUA94_RS21690) or (BUA94_RS21655) or (BUA94_RS21685) or (BUA94_RS21645) or (BUA94_RS21695) or (BUA94_RS21680) or (BUA94_RS21700) or (BUA94_RS21660) or (BUA94_RS05375) or (BUA94_RS21705) or (BUA94_RS21670).
Subsystem: NADH to cytochrome bd oxidase electron transfer II

- 2 a ubiquinol [cytosol] + dioxygen [cytosol] + 4 H+ [cytosol] => 2 a ubiquinone [cytosol] + 4 H+ [extracellular] + 2 H2O [cytosol]. cytochrome ubiquinol oxidase subunit I, encoded by (BUA94_RS07805) or (BUA94_RS07800).
- a ubiquinone + succinate => a ubiquinol + fumarate in the cytosol. succinate dehydrogenase, cytochrome b556 subunit, encoded by (BUA94_RS00795) or (BUA94_RS00815).
Subsystem: succinate to cytochrome bd oxidase electron transfer

- dioxygen [cytosol] + 5 H+ [cytosol] + 2 a ubiquinol [cytosol] => 2 H2O [cytosol] + 2 a ubiquinone [cytosol] + 5 H+ [extracellular]. cytochrome ubiquinol oxidase subunit I, encoded by BUA94_RS07800.
- a ubiquinone + succinate => a ubiquinol + fumarate in the cytosol. succinate dehydrogenase, cytochrome b556 subunit, encoded by (BUA94_RS00795) or (BUA94_RS00815).
Subsystem: succinate to cytochrome bo oxidase electron transfer

- dioxygen [cytosol] + 5 H+ [cytosol] + 2 a ubiquinol [cytosol] => 2 H2O [cytosol] + 2 a ubiquinone [cytosol] + 5 H+ [extracellular]. cytochrome ubiquinol oxidase subunit I, encoded by BUA94_RS07800.
- a ubiquinone + NADH + H+ => a ubiquinol + NAD+ in the cytosol. NADH dehydrogenase (ubiquinone), encoded by (BUA94_RS21690) or (BUA94_RS21655) or (BUA94_RS21685) or (BUA94_RS21645) or (BUA94_RS21695) or (BUA94_RS21680) or (BUA94_RS21700) or (BUA94_RS21660) or (BUA94_RS05375) or (BUA94_RS21705) or (BUA94_RS21670).
Subsystem: NADH to cytochrome bo oxidase electron transfer II

- dioxygen [cytosol] + 5 H+ [cytosol] + 2 a ubiquinol [cytosol] => 2 H2O [cytosol] + 2 a ubiquinone [cytosol] + 5 H+ [extracellular]. cytochrome ubiquinol oxidase subunit I, encoded by BUA94_RS07800.
- a ubiquinone + L-proline => a ubiquinol + H+ + (S)-1-pyrroline-5-carboxylate in the cytosol. bifunctional proline dehydrogenase/L-glutamate gamma-semialdehyde dehydrogenase PutA, encoded by BUA94_RS12210.
Subsystem: proline to cytochrome bo oxidase electron transfer

- dioxygen [cytosol] + 5 H+ [cytosol] + 2 a ubiquinol [cytosol] => 2 H2O [cytosol] + 2 a ubiquinone [cytosol] + 5 H+ [extracellular]. cytochrome ubiquinol oxidase subunit I, encoded by BUA94_RS07800.
Subsystem: D-lactate to cytochrome bo oxidase electron transfer

- dioxygen [cytosol] + 5 H+ [cytosol] + 2 a ubiquinol [cytosol] => 2 H2O [cytosol] + 2 a ubiquinone [cytosol] + 5 H+ [extracellular]. cytochrome ubiquinol oxidase subunit I, encoded by BUA94_RS07800.
Subsystem: pyruvate to cytochrome bo oxidase electron transfer

- α-L-fucopyranose <=> β-L-fucopyranose in the cytosol. RXN0-5298, no gene assigned.
Subsystem: L-fucose degradation II

- a ubiquinone + NADH + H+ => a ubiquinol + NAD+ in the cytosol. NADH dehydrogenase (ubiquinone), encoded by (BUA94_RS21690) or (BUA94_RS21655) or (BUA94_RS21685) or (BUA94_RS21645) or (BUA94_RS21695) or (BUA94_RS21680) or (BUA94_RS21700) or (BUA94_RS21660) or (BUA94_RS05375) or (BUA94_RS21705) or (BUA94_RS21670).
Subsystem: nitrate reduction VIIIb (dissimilatory)

- (3E,5Z)-tetradeca-3,5-dienoyl-CoA + H2O => H+ + (3E,5Z)-tetradeca-3,5-dienoate + CoA in the cytosol. acyl-CoA thioesterase II, encoded by (BUA94_RS02910) or (BUA94_RS17510).
Subsystem: oleate beta-oxidation (thioesterase-dependent, yeast)

- D-ribofuranose 5-phosphate + uracil <=> H2O + pseudouridine 5'-phosphate in the cytosol. pseudouridine-5'-phosphate glycosidase, encoded by (BUA94_RS00600) or (BUA94_RS09430).
Subsystem: pseudouridine degradation

- prenyl diphosphate + an adenosine37 in tRNA => N6-(3-methylbut-2-en-1-yl)-adenosine37 in tRNA + diphosphate in the cytosol. tRNA (adenosine(37)-N6)-dimethylallyltransferase MiaA, encoded by BUA94_RS10185.
Subsystem: cis-zeatin biosynthesis

- nitrite + 3 NAD(P)H + 5 H+ => ammonium + 3 NAD(P)+ + 2 H2O in the cytosol. nitrite reductase [NAD(P)H], encoded by (BUA94_RS22820) or (BUA94_RS22815).
Subsystem: alkylnitronates degradation

- nitrite + 3 NAD(P)H + 5 H+ => ammonium + 3 NAD(P)+ + 2 H2O in the cytosol. nitrite reductase [NAD(P)H], encoded by (BUA94_RS22820) or (BUA94_RS22815).
Subsystem: nitrate reduction V (assimilatory)

- α-D-ribose-1-methylphosphonate-5-triphosphate + H2O => α-D-ribose-1-methylphosphonate 5-phosphate + diphosphate + H+ in the cytosol. alpha-D-ribose 1-methylphosphonate 5-triphosphate diphosphatase, encoded by BUA94_RS12280.
Subsystem: methylphosphonate degradation I

- α-D-ribose-1-methylphosphonate-5-triphosphate + H2O => α-D-ribose-1-methylphosphonate 5-phosphate + diphosphate + H+ in the cytosol. alpha-D-ribose 1-methylphosphonate 5-triphosphate diphosphatase, encoded by BUA94_RS12280.
Subsystem: methylphosphonate degradation II

- a uridine34 in tRNA + GTP + a 5,10-methylenetetrahydrofolate + an oxidized electron carrier + glycine + H2O => a 5-carboxymethylaminomethyluridine34 in tRNA + GDP + phosphate + a 7,8-dihydrofolate + 2 H+ + a reduced two electron carrier in the cytosol. tRNA uridine-5-carboxymethylaminomethyl(34) synthesis GTPase MnmE, encoded by (BUA94_RS17045) or (BUA94_RS17040).
Subsystem: tRNA-uridine 2-thiolation (yeast mitochondria)

- an [oxidized DsbA protein] + two reduced cysteine residues in a protein => a [reduced DsbA protein] + an intra-protein disulfide in the cytosol. DsbA family oxidoreductase, encoded by BUA94_RS14025.
Subsystem: periplasmic disulfide bond formation

- xanthine + NAD+ + H2O <=> urate + NADH + H+ in the cytosol. xanthine dehydrogenase molybdopterin binding subunit, encoded by (BUA94_RS22600) or (BUA94_RS22605) or (BUA94_RS22595).
Subsystem: caffeine degradation III (bacteria, via demethylation)

- xanthine + NAD+ + H2O <=> urate + NADH + H+ in the cytosol. xanthine dehydrogenase molybdopterin binding subunit, encoded by (BUA94_RS22600) or (BUA94_RS22605) or (BUA94_RS22595).
Subsystem: theophylline degradation

- an octanoyl-[acp] + a [lipoyl-carrier protein]-L-lysine => a [lipoyl-carrier protein] N6-octanoyl-L-lysine + a soluble [acyl-carrier protein] + H+ in the cytosol. lipoyl(octanoyl) transferase LipB, encoded by BUA94_RS08380.
- 2 S-adenosyl-L-methionine + a [lipoyl-carrier protein] N6-octanoyl-L-lysine + an [Fe-S] cluster scaffold protein carrying a [4Fe-4S]+2 cluster + 6 H+ + 2 a reduced ferredoxin [iron-sulfur] cluster => a [lipoyl-carrier protein]-N6-[(R)-dihydrolipoyl]-L-lysine + 2 5'-deoxyadenosine + 2 L-methionine + an [Fe-S] cluster scaffold protein + 2 S2- + 4 Fe2+ + 2 an oxidized ferredoxin [iron-sulfur] cluster in the cytosol. lipoyl synthase, encoded by BUA94_RS14805.
Subsystem: lipoate biosynthesis and incorporation I

- 2 S-adenosyl-L-methionine + a [lipoyl-carrier protein] N6-octanoyl-L-lysine + an [Fe-S] cluster scaffold protein carrying a [4Fe-4S]+2 cluster + 6 H+ + 2 a reduced ferredoxin [iron-sulfur] cluster => a [lipoyl-carrier protein]-N6-[(R)-dihydrolipoyl]-L-lysine + 2 5'-deoxyadenosine + 2 L-methionine + an [Fe-S] cluster scaffold protein + 2 S2- + 4 Fe2+ + 2 an oxidized ferredoxin [iron-sulfur] cluster in the cytosol. lipoyl synthase, encoded by BUA94_RS14805.
Subsystem: lipoate biosynthesis and incorporation II

- an [MbtD non-ribosomal peptide synthase] + malonyl-CoA => CoA + a malonyl-[MbtD non-ribosomal peptide synthase] in the cytosol. ACP S-malonyltransferase, encoded by BUA94_RS15940.
Subsystem: mycobactin biosynthesis

- a 3,5,7,9,11,13,15-hepta-oxo-hexadecanoyl-[PKS-acp] + NADPH + H+ => 9-hydroxy-3,5,7,11,13,15-hexaoxohexadecanoyl-[PKS-acp] + NADP+ in the cytosol. aldo/keto reductase, encoded by (BUA94_RS10795) or (BUA94_RS00820) or (BUA94_RS09380) or (BUA94_RS06230) or (BUA94_RS18180).
Subsystem: actinorhodin biosynthesis

- succinate [extracellular] + a plastoquinone [cytosol] => fumarate [extracellular] + a plastoquinol [cytosol]. succinate dehydrogenase iron-sulfur subunit, encoded by BUA94_RS00815.
Subsystem: succinate to plastoquinol oxidase

- succinate [extracellular] + a plastoquinone [cytosol] => fumarate [extracellular] + a plastoquinol [cytosol]. succinate dehydrogenase iron-sulfur subunit, encoded by BUA94_RS00815.
- 4 a reduced plastocyanin [cytosol] + dioxygen [extracellular] + 8 H+ [extracellular] => 4 H+ [cytosol] + 4 an oxidized plastocyanin [cytosol] + 2 H2O [extracellular]. cytochrome-c oxidase, encoded by (BUA94_RS04565) or (BUA94_RS04555) or (BUA94_RS03175) or (BUA94_RS20000) or (BUA94_RS04550) or (BUA94_RS03170).
Subsystem: succinate to cytochrome c oxidase via plastocyanin

- leukotriene C4 + a proteinogenic amino acid => an α-(γ-L-glutamyl)-L-amino acid + leukotriene D4 in the cytosol. gamma-glutamyltransferase, encoded by (BUA94_RS01305) or (BUA94_RS10165) or (BUA94_RS11185) or (BUA94_RS13450).
Subsystem: leukotriene biosynthesis

- L-phenylalanine + dioxygen + a 5,6,7,8-tetrahydropteridine => L-tyrosine + a 4a-hydroxytetrahydropteridine in the cytosol. phenylalanine 4-monooxygenase, encoded by BUA94_RS07130.
Subsystem: L-phenylalanine degradation I (aerobic)

- L-phenylalanine + dioxygen + a 5,6,7,8-tetrahydropteridine => L-tyrosine + a 4a-hydroxytetrahydropteridine in the cytosol. phenylalanine 4-monooxygenase, encoded by BUA94_RS07130.
Subsystem: L-tyrosine biosynthesis IV

- 2-hydroxychromene-2-carboxylate <=> trans-O-hydroxybenzylidenepyruvate in the cytosol. 2-hydroxychromene-2-carboxylate isomerase, encoded by BUA94_RS04475.
Subsystem: naphthalene degradation (aerobic)

- 2-hydroxychromene-2-carboxylate <=> trans-O-hydroxybenzylidenepyruvate in the cytosol. 2-hydroxychromene-2-carboxylate isomerase, encoded by BUA94_RS04475.
Subsystem: carbaryl degradation

- (indol-3-yl)acetamide + H2O => (indol-3-yl)acetate + ammonium in the cytosol. amidase, encoded by (BUA94_RS05010) or (BUA94_RS14565) or (BUA94_RS14930) or (BUA94_RS21200).
Subsystem: indole-3-acetate biosynthesis III (bacteria)

- (indol-3-yl)acetamide + H2O => (indol-3-yl)acetate + ammonium in the cytosol. amidase, encoded by (BUA94_RS05010) or (BUA94_RS14565) or (BUA94_RS14930) or (BUA94_RS21200).
Subsystem: indole-3-acetate biosynthesis IV (bacteria)

- ATP + L-methionine + H2O => S-adenosyl-L-methionine + phosphate + diphosphate in the cytosol. methionine adenosyltransferase, encoded by BUA94_RS00565.
Subsystem: 2'-deoxymugineic acid phytosiderophore biosynthesis

- ATP + L-methionine + H2O => S-adenosyl-L-methionine + phosphate + diphosphate in the cytosol. methionine adenosyltransferase, encoded by BUA94_RS00565.
Subsystem: ethylene biosynthesis I (plants)

- ATP + L-methionine + H2O => S-adenosyl-L-methionine + phosphate + diphosphate in the cytosol. methionine adenosyltransferase, encoded by BUA94_RS00565.
Subsystem: S-adenosyl-L-methionine biosynthesis

- dioxygen + H2O + sarcosine => glycine + formaldehyde + hydrogen peroxide in the cytosol. sarcosine oxidase, encoded by BUA94_RS19325.
Subsystem: creatinine degradation II

- dioxygen + H2O + sarcosine => glycine + formaldehyde + hydrogen peroxide in the cytosol. sarcosine oxidase, encoded by BUA94_RS19325.
Subsystem: creatinine degradation I

- D-sedoheptulose 1,7-bisphosphate <=> glycerone phosphate + D-erythrose 4-phosphate in the cytosol. fructose-bisphosphate aldolase class II, encoded by BUA94_RS13030.
Subsystem: sedoheptulose bisphosphate bypass

- L-serine + acetyl-CoA => O-acetyl-L-serine + CoA in the cytosol. serine O-acetyltransferase, encoded by BUA94_RS08965.
Subsystem: N-3-oxalyl-L-2,3-diaminopropanoate biosynthesis

- L-serine + acetyl-CoA => O-acetyl-L-serine + CoA in the cytosol. serine O-acetyltransferase, encoded by BUA94_RS08965.
Subsystem: D-cycloserine biosynthesis

- L-serine + acetyl-CoA => O-acetyl-L-serine + CoA in the cytosol. serine O-acetyltransferase, encoded by BUA94_RS08965.
Subsystem: L-cysteine biosynthesis VI (reverse transsulfuration)

- shikimate + a quinone => 3-dehydroshikimate + a quinol in the cytosol. glucose/quinate/shikimate family membrane-bound PQQ-dependent dehydrogenase, encoded by BUA94_RS09390.
Subsystem: shikimate degradation I

- H+ + H2O + (S)-1-pyrroline-5-carboxylate <=> L-glutamate-5-semialdehyde in the cytosol. L-glutamate 5-semialdehyde dehydratase (spontaneous), no gene assigned.
Subsystem: indolmycin biosynthesis

- succinate + CoA + ATP <=> succinyl-CoA + ADP + phosphate in the cytosol. succinate--CoA ligase subunit alpha, encoded by (BUA94_RS00880) or (BUA94_RS00885).
Subsystem: pyruvate fermentation to acetate VI

- succinate + CoA + ATP <=> succinyl-CoA + ADP + phosphate in the cytosol. succinate--CoA ligase subunit alpha, encoded by (BUA94_RS00880) or (BUA94_RS00885).
Subsystem: pyruvate fermentation to acetate V

- succinate semialdehyde + H2O + NAD+ => succinate + NADH + 2 H+ in the cytosol. NAD-dependent succinate-semialdehyde dehydrogenase, encoded by (BUA94_RS20980) or (BUA94_RS06040) or (BUA94_RS20195).
Subsystem: 4-aminobutanoate degradation IV

- succinate semialdehyde + H2O + NAD+ => succinate + NADH + 2 H+ in the cytosol. NAD-dependent succinate-semialdehyde dehydrogenase, encoded by (BUA94_RS20980) or (BUA94_RS06040) or (BUA94_RS20195).
Subsystem: 4-aminobutanoate degradation I

- succinate semialdehyde + H2O + NAD+ => succinate + NADH + 2 H+ in the cytosol. NAD-dependent succinate-semialdehyde dehydrogenase, encoded by (BUA94_RS20980) or (BUA94_RS06040) or (BUA94_RS20195).
Subsystem: N-methylpyrrolidone degradation

- succinate semialdehyde + H2O + NAD+ => succinate + NADH + 2 H+ in the cytosol. NAD-dependent succinate-semialdehyde dehydrogenase, encoded by (BUA94_RS20980) or (BUA94_RS06040) or (BUA94_RS20195).
Subsystem: PWY-8346

- succinate semialdehyde + H2O + NAD+ => succinate + NADH + 2 H+ in the cytosol. NAD-dependent succinate-semialdehyde dehydrogenase, encoded by (BUA94_RS20980) or (BUA94_RS06040) or (BUA94_RS20195).
Subsystem: GABA shunt

- ATP + H+ + sulfate <=> adenosine 5'-phosphosulfate + diphosphate in the cytosol. sulfate adenylyltransferase subunit CysN, encoded by (BUA94_RS16090) or (BUA94_RS16095).
Subsystem: sulfate activation for sulfonation

- ATP + H+ + sulfate <=> adenosine 5'-phosphosulfate + diphosphate in the cytosol. sulfate adenylyltransferase subunit CysN, encoded by (BUA94_RS16090) or (BUA94_RS16095).
Subsystem: dissimilatory sulfate reduction I (to hydrogen sufide))

- ATP + H+ + sulfate <=> adenosine 5'-phosphosulfate + diphosphate in the cytosol. sulfate adenylyltransferase subunit CysN, encoded by (BUA94_RS16090) or (BUA94_RS16095).
Subsystem: sulfite oxidation III

- ATP + H+ + sulfate <=> adenosine 5'-phosphosulfate + diphosphate in the cytosol. sulfate adenylyltransferase subunit CysN, encoded by (BUA94_RS16090) or (BUA94_RS16095).
Subsystem: assimilatory sulfate reduction II

- sulfite + 2 an oxidized c-type cytochrome + H2O => sulfate + 2 a reduced c-type cytochrome + 2 H+ in the cytosol. sulfite dehydrogenase, encoded by BUA94_RS07755.
Subsystem: sulfite oxidation I

- thiamine phosphate + ATP => thiamine diphosphate + ADP in the cytosol. thiamine-phosphate kinase, encoded by BUA94_RS06450.
Subsystem: thiamine salvage I

- 4-methyl-5-(2-phosphooxyethyl)thiazole + 4-amino-2-methyl-5-(diphosphooxymethyl)pyrimidine + H+ => thiamine phosphate + diphosphate in the cytosol. thiamine phosphate synthase, encoded by (BUA94_RS13035) or (BUA94_RS08295) or (BUA94_RS04490).
Subsystem: thiamine diphosphate biosynthesis IV (eukaryotes)

- a 2,3,4-saturated fatty acyl CoA + H2O => a 2,3,4-saturated fatty acid + CoA + H+ in the cytosol. acyl-CoA hydrolase, encoded by (BUA94_RS12930) or (BUA94_RS02910) or (BUA94_RS17510).
Subsystem: acyl-CoA hydrolysis

- an oxidized thioredoxin + NADPH + H+ => a reduced thioredoxin + NADP+ in the cytosol. thioredoxin-disulfide reductase, encoded by BUA94_RS11085.
Subsystem: thioredoxin pathway

- thiosulfate + hydrogen cyanide => 2 H+ + sulfite + thiocyanate in the cytosol. thiosulfate sulfurtransferase, encoded by BUA94_RS21595.
Subsystem: thiosulfate disproportionation IV (rhodanese)

- L-threonine => 2-oxobutanoate + ammonium in the cytosol. threonine/serine dehydratase, encoded by (BUA94_RS06375) or (BUA94_RS09790).
Subsystem: L-threonine degradation V

- L-threonine <=> glycine + acetaldehyde in the cytosol. low specificity L-threonine aldolase, encoded by BUA94_RS13280.
Subsystem: glycine biosynthesis IV

- L-threonine <=> glycine + acetaldehyde in the cytosol. low specificity L-threonine aldolase, encoded by BUA94_RS13280.
Subsystem: L-threonine degradation IV

- UDP-α-D-glucose + D-glucopyranose 6-phosphate => α,α-trehalose 6-phosphate + UDP + H+ in the cytosol. trehalose-6-phosphate synthase, encoded by BUA94_RS00220.
- α,α-trehalose 6-phosphate + H2O => α,α-trehalose + phosphate in the cytosol. trehalose-phosphatase, encoded by BUA94_RS00210.
Subsystem: trehalose biosynthesis I

- α,α-trehalose 6-phosphate + H2O => α,α-trehalose + phosphate in the cytosol. trehalose-phosphatase, encoded by BUA94_RS00210.
Subsystem: trehalose biosynthesis III

- L-tryptophan + 2-oxoglutarate <=> (indol-3-yl)pyruvate + L-glutamate in the cytosol. aspartate transaminase, encoded by BUA94_RS19725.
Subsystem: L-tryptophan degradation XIII (Stickland reaction)

- L-tryptophan + 2-oxoglutarate <=> (indol-3-yl)pyruvate + L-glutamate in the cytosol. aspartate transaminase, encoded by BUA94_RS19725.
Subsystem: L-tryptophan degradation IV (via indole-3-lactate)

- L-tryptophan + 2-oxoglutarate <=> (indol-3-yl)pyruvate + L-glutamate in the cytosol. aspartate transaminase, encoded by BUA94_RS19725.
Subsystem: L-tryptophan degradation VIII (to tryptophol)

- L-tryptophan + 2-oxoglutarate <=> (indol-3-yl)pyruvate + L-glutamate in the cytosol. aspartate transaminase, encoded by BUA94_RS19725.
Subsystem: indole-3-acetate biosynthesis VI (bacteria)

- L-tyrosine + 2-oxoglutarate <=> 3-(4-hydroxyphenyl)pyruvate + L-glutamate in the cytosol. aspartate transaminase, encoded by BUA94_RS19725.
Subsystem: atromentin biosynthesis

- L-tyrosine + 2-oxoglutarate <=> 3-(4-hydroxyphenyl)pyruvate + L-glutamate in the cytosol. aspartate transaminase, encoded by BUA94_RS19725.
Subsystem: L-tyrosine degradation IV (to 4-methylphenol)

- L-tyrosine + 2-oxoglutarate <=> 3-(4-hydroxyphenyl)pyruvate + L-glutamate in the cytosol. aspartate transaminase, encoded by BUA94_RS19725.
Subsystem: 4-hydroxyphenylpyruvate biosynthesis

- L-tyrosine + 2-oxoglutarate <=> 3-(4-hydroxyphenyl)pyruvate + L-glutamate in the cytosol. aspartate transaminase, encoded by BUA94_RS19725.
Subsystem: (S)-reticuline biosynthesis I

- L-tyrosine + 2-oxoglutarate <=> 3-(4-hydroxyphenyl)pyruvate + L-glutamate in the cytosol. aspartate transaminase, encoded by BUA94_RS19725.
Subsystem: 4-hydroxybenzoate biosynthesis I (eukaryotes)

- L-tyrosine + 2-oxoglutarate <=> 3-(4-hydroxyphenyl)pyruvate + L-glutamate in the cytosol. aspartate transaminase, encoded by BUA94_RS19725.
Subsystem: L-tyrosine degradation V (Stickland reaction)

- L-tyrosine + 2-oxoglutarate <=> 3-(4-hydroxyphenyl)pyruvate + L-glutamate in the cytosol. aspartate transaminase, encoded by BUA94_RS19725.
Subsystem: L-tyrosine degradation III

- L-tyrosine + 2-oxoglutarate <=> 3-(4-hydroxyphenyl)pyruvate + L-glutamate in the cytosol. aspartate transaminase, encoded by BUA94_RS19725.
Subsystem: rosmarinic acid biosynthesis I

- L-tyrosine + 2-oxoglutarate <=> 3-(4-hydroxyphenyl)pyruvate + L-glutamate in the cytosol. aspartate transaminase, encoded by BUA94_RS19725.
Subsystem: L-tyrosine degradation II

- UDP-α-D-glucose <=> UDP-α-D-galactose in the cytosol. UDP-glucose 4-epimerase GalE, encoded by BUA94_RS14705.
Subsystem: superpathway of UDP-glucose-derived O-antigen building blocks biosynthesis

- UDP-α-D-glucose <=> UDP-α-D-galactose in the cytosol. UDP-glucose 4-epimerase GalE, encoded by BUA94_RS14705.
Subsystem: mycolyl-arabinogalactan-peptidoglycan complex biosynthesis

- UDP-α-D-glucose <=> UDP-α-D-galactose in the cytosol. UDP-glucose 4-epimerase GalE, encoded by BUA94_RS14705.
Subsystem: colanic acid building blocks biosynthesis

- UDP-α-D-glucose <=> UDP-α-D-galactose in the cytosol. UDP-glucose 4-epimerase GalE, encoded by BUA94_RS14705.
Subsystem: D-galactose detoxification

- UDP-α-D-glucose <=> UDP-α-D-galactose in the cytosol. UDP-glucose 4-epimerase GalE, encoded by BUA94_RS14705.
Subsystem: UDP-alpha-D-galactose biosynthesis

- UDP-α-D-glucose + H2O + 2 NAD+ => UDP-α-D-glucuronate + 2 NADH + 3 H+ in the cytosol. UDP-glucose 6-dehydrogenase, encoded by BUA94_RS14050.
Subsystem: teichuronic acid biosynthesis (B. subtilis 168)

- UDP-α-D-glucose + H2O + 2 NAD+ => UDP-α-D-glucuronate + 2 NADH + 3 H+ in the cytosol. UDP-glucose 6-dehydrogenase, encoded by BUA94_RS14050.
Subsystem: UDP-alpha-D-glucuronate biosynthesis (from UDP-glucose)

- 5-phospho-α-D-ribose 1-diphosphate + uracil => diphosphate + UMP in the cytosol. uracil phosphoribosyltransferase, encoded by BUA94_RS01980.
Subsystem: pyrimidine nucleobases salvage I

- 2 H+ + urea + H2O <=> 2 ammonium + CO2 in the cytosol. urease subunit alpha, encoded by (BUA94_RS17475) or (BUA94_RS17485) or (BUA94_RS17465).
Subsystem: urea degradation II

- (S)-ureidoglycolate => glyoxylate + urea in the cytosol. ureidoglycolate lyase, encoded by BUA94_RS15630.
Subsystem: allantoin degradation to glyoxylate I

- (S)-ureidoglycolate => glyoxylate + urea in the cytosol. ureidoglycolate lyase, encoded by BUA94_RS15630.
Subsystem: allantoin degradation to glyoxylate III

- uroporphyrinogen-III + 4 H+ => coproporphyrinogen III + 4 CO2 in the cytosol. uroporphyrinogen decarboxylase, encoded by BUA94_RS17010.
Subsystem: heme b biosynthesis IV (Gram-positive bacteria)

- (S)-ureidoglycine + H2O => (S)-ureidoglycolate + ammonium in the cytosol. bifunctional allantoicase/(S)-ureidoglycine aminohydrolase, encoded by BUA94_RS15625.
Subsystem: allantoin degradation to glyoxylate II

- xanthosine + phosphate <=> xanthine + α-D-ribose-1-phosphate in the cytosol. purine-nucleoside phosphorylase, encoded by BUA94_RS01945.
- xanthine + 5-phospho-α-D-ribose 1-diphosphate => XMP + diphosphate in the cytosol. xanthine phosphoribosyltransferase, encoded by BUA94_RS09000.
Subsystem: xanthine and xanthosine salvage

- α-D-xylopyranose <=> α-D-xylulofuranose in the cytosol. xylose isomerase, encoded by BUA94_RS00205.
- D-xylulose + ATP => H+ + D-xylulose 5-phosphate + ADP in the cytosol. xylulokinase, encoded by BUA94_RS00200.
Subsystem: D-xylose degradation I

- D-xylulose + ATP => H+ + D-xylulose 5-phosphate + ADP in the cytosol. xylulokinase, encoded by BUA94_RS00200.
Subsystem: D-arabitol degradation

- D-xylulose + ATP => H+ + D-xylulose 5-phosphate + ADP in the cytosol. xylulokinase, encoded by BUA94_RS00200.
Subsystem: xylitol degradation